One subsystem of SRR9274786.asm1 (Gibbons-Lab/2021_microbiome_course_data), a genome-scale metabolic model of an organism or community that the file does not name: 9 reactions and 14 genes.
The model file names no subsystems; reactions are grouped by the subsystem or pathway that their identifiers have in BiGG, VMH, KEGG or MetaCyc, so a group may be only a fragment of its pathway.

1. Alanine racemase, EC 5.1.1.1
   L-Alanine <=> D-Alanine  (cytosol)
   Genes: k141_119_5 or k141_166_10

2. L-alanine transaminase, EC 2.6.1.2
   2-Oxoglutarate + L-Alanine <=> L-Glutamate + Pyruvate  (cytosol)
   Genes: k141_173_15 or k141_381_3 or k141_395_16

3. Aspartate transaminase, EC 2.6.1.1
   2-Oxoglutarate + L-Aspartate <=> L-Glutamate + Oxaloacetate  (cytosol)
   Genes: k141_173_15 or k141_27_19 or k141_381_3 or k141_395_16

4. L-asparaginase, EC 3.5.1.1, 3.5.1.38, 3.5.5.4
   L-Asparagine + H2O => L-Aspartate + Ammonium  (periplasm)
   Genes: k141_141_19 or k141_48_11

5. L-asparaginase, EC 3.5.1.1, 3.5.1.38, 3.5.5.4
   L-Asparagine + H2O => L-Aspartate + Ammonium  (cytosol)
   Genes: k141_141_19 or k141_173_4 or k141_31_31 or k141_48_11

6. Asparagine synthase (glutamine-hydrolysing), EC 6.3.5.4
   L-Aspartate + ATP + L-Glutamine + H2O => AMP + L-Asparagine + L-Glutamate + H+ + Diphosphate  (cytosol)
   Genes: k141_31_31 or k141_403_2

7. Asparagine synthetase, EC 6.3.1.1, 6.3.5.4
   L-Aspartate + ATP + Ammonium => AMP + L-Asparagine + H+ + Diphosphate  (cytosol)
   Genes: k141_141_19 or k141_403_2 or k141_429_6

8. L-aspartate oxidase, EC 1.4.3.16, 1.4.3.2
   L-Aspartate + H2O + O2 => Hydrogen peroxide + Ammonium + Oxaloacetate  (cytosol)
   Genes: k141_245_20

9. L-aspartase, EC 4.3.1.1
   L-Aspartate => Fumarate + Ammonium  (cytosol)
   Genes: k141_141_21

Subsystem: Alanine and Aspartate Metabolism